# Purine metabolism - Pseudomonas sp. KUIN-1
KEGG pathway psku00230
Organism: Pseudomonas sp. KUIN-1 (Prokaryotes > Bacteria > other Gammaproteobacteria > Pseudomonas)
Projected from a reference pathway through KEGG orthologs, so not all of it need apply to this organism.
Class: Metabolism > Nucleotide metabolism

[De novo purine biosynthesis, PRPP + glutamine => IMP (module M00048, complete in this genome)]
1) 5-Phospho-alpha-D-ribose 1-diphosphate + L-Glutamine => 5-Phosphoribosylamine. 5-Phosphoribosylamine + Diphosphate + L-Glutamate <=> L-Glutamine + 5-Phospho-alpha-D-ribose 1-diphosphate + H2O (R01072, EC 2.4.2.14). Catalysed by amidophosphoribosyltransferase: purF (KUIN1_16510).
2) 5-Phosphoribosylamine => 5'-Phosphoribosylglycinamide. ATP + 5-Phosphoribosylamine + Glycine <=> ADP + Orthophosphate + 5'-Phosphoribosylglycinamide (R04144, EC 6.3.4.13). Catalysed by phosphoribosylamine---glycine ligase: purD (KUIN1_44070).
3) 5'-Phosphoribosylglycinamide => 5'-Phosphoribosyl-N-formylglycinamide. 10-Formyltetrahydrofolate + 5'-Phosphoribosylglycinamide <=> Tetrahydrofolate + 5'-Phosphoribosyl-N-formylglycinamide (R04325, EC 2.1.2.2). Catalysed by phosphoribosylglycinamide formyltransferase 1: purN (KUIN1_36540). Alternatively: Formate + ATP + 5'-Phosphoribosylglycinamide <=> ADP + Orthophosphate + 5'-Phosphoribosyl-N-formylglycinamide (R06974, EC 6.3.1.21). Catalysed by phosphoribosylglycinamide formyltransferase 2: purT (KUIN1_13590).
4) 5'-Phosphoribosyl-N-formylglycinamide => 2-(Formamido)-N1-(5'-phosphoribosyl)acetamidine. ATP + 5'-Phosphoribosyl-N-formylglycinamide + L-Glutamine + H2O <=> ADP + Orthophosphate + 2-(Formamido)-N1-(5'-phosphoribosyl)acetamidine + L-Glutamate (R04463, EC 6.3.5.3). Catalysed by phosphoribosylformylglycinamidine synthase: purL (KUIN1_13480).
5) 2-(Formamido)-N1-(5'-phosphoribosyl)acetamidine => Aminoimidazole ribotide. ATP + 2-(Formamido)-N1-(5'-phosphoribosyl)acetamidine <=> ADP + Orthophosphate + Aminoimidazole ribotide (R04208, EC 6.3.3.1). Catalysed by phosphoribosylformylglycinamidine cyclo-ligase: purM (KUIN1_36530).
6) Aminoimidazole ribotide => 5-Carboxyamino-1-(5-phospho-D-ribosyl)imidazole. ATP + Aminoimidazole ribotide + HCO3- <=> ADP + Orthophosphate + 5-Carboxyamino-1-(5-phospho-D-ribosyl)imidazole (R07404, EC 6.3.4.18). Catalysed by 5-(carboxyamino)imidazole ribonucleotide synthase: purK (KUIN1_51130).
7) 5-Carboxyamino-1-(5-phospho-D-ribosyl)imidazole <=> 1-(5-Phospho-D-ribosyl)-5-amino-4-imidazolecarboxylate (R07405, EC 5.4.99.18). Catalysed by 5-(carboxyamino)imidazole ribonucleotide mutase: purE (KUIN1_51140).
8) 1-(5-Phospho-D-ribosyl)-5-amino-4-imidazolecarboxylate <=> 1-(5'-Phosphoribosyl)-5-amino-4-(N-succinocarboxamide)-imidazole. ATP + 1-(5-Phospho-D-ribosyl)-5-amino-4-imidazolecarboxylate + L-Aspartate <=> ADP + Orthophosphate + 1-(5'-Phosphoribosyl)-5-amino-4-(N-succinocarboxamide)-imidazole (R04591, EC 6.3.2.6). Catalysed by phosphoribosylaminoimidazole-succinocarboxamide synthase: purC (KUIN1_15250).
9) 1-(5'-Phosphoribosyl)-5-amino-4-(N-succinocarboxamide)-imidazole <=> 1-(5'-Phosphoribosyl)-5-amino-4-imidazolecarboxamide. 1-(5'-Phosphoribosyl)-5-amino-4-(N-succinocarboxamide)-imidazole <=> Fumarate + 1-(5'-Phosphoribosyl)-5-amino-4-imidazolecarboxamide (R04559, EC 4.3.2.2). Catalysed by adenylosuccinate lyase: KUIN1_31460.
10) 1-(5'-Phosphoribosyl)-5-amino-4-imidazolecarboxamide => 1-(5'-Phosphoribosyl)-5-formamido-4-imidazolecarboxamide. 10-Formyltetrahydrofolate + 1-(5'-Phosphoribosyl)-5-amino-4-imidazolecarboxamide <=> Tetrahydrofolate + 1-(5'-Phosphoribosyl)-5-formamido-4-imidazolecarboxamide (R04560, EC 2.1.2.3). Catalysed by phosphoribosylaminoimidazolecarboxamide formyltransferase / IMP cyclohydrolase: purH (KUIN1_44060).
11) 1-(5'-Phosphoribosyl)-5-formamido-4-imidazolecarboxamide <=> IMP. IMP + H2O <=> 1-(5'-Phosphoribosyl)-5-formamido-4-imidazolecarboxamide (R01127, EC 3.5.4.10). Catalysed by phosphoribosylaminoimidazolecarboxamide formyltransferase / IMP cyclohydrolase: purH.

[Purine degradation, xanthine => urea (module M00546, complete in this genome)]
1) Xanthine => Urate. Xanthine + NAD+ + H2O <=> Urate + NADH + H+ (R02103, EC 1.17.1.4). Catalysed by xanthine dehydrogenase YagR molybdenum-binding subunit: KUIN1_23830, KUIN1_42830; xanthine dehydrogenase YagS FAD-binding subunit: KUIN1_23820, KUIN1_42840; xanthine dehydrogenase small subunit: KUIN1_18030; xanthine dehydrogenase large subunit: KUIN1_18020; xanthine dehydrogenase YagT iron-sulfur-binding subunit: KUIN1_23810, KUIN1_42850.
2) Urate => 5-Hydroxyisourate. Urate + NADH + H+ + Oxygen <=> 5-Hydroxyisourate + NAD+ + H2O (R09514, EC 1.14.13.113). Catalysed by FAD-dependent urate hydroxylase: KUIN1_25360.
3) 5-Hydroxyisourate => 5-Hydroxy-2-oxo-4-ureido-2,5-dihydro-1H-imidazole-5-carboxylate. 5-Hydroxyisourate + H2O <=> 5-Hydroxy-2-oxo-4-ureido-2,5-dihydro-1H-imidazole-5-carboxylate (R06601, EC 3.5.2.17). Catalysed by 5-hydroxyisourate hydrolase: KUIN1_17960.
4) 5-Hydroxy-2-oxo-4-ureido-2,5-dihydro-1H-imidazole-5-carboxylate => (S)-Allantoin. 5-Hydroxy-2-oxo-4-ureido-2,5-dihydro-1H-imidazole-5-carboxylate <=> (S)-Allantoin + CO2 (R06604, EC 4.1.1.97). Catalysed by 2-oxo-4-hydroxy-4-carboxy-5-ureidoimidazoline decarboxylase: KUIN1_17940.
5) (S)-Allantoin <=> Allantoate. (S)-Allantoin + H2O <=> Allantoate (R02425, EC 3.5.2.5). Catalysed by allantoinase: KUIN1_17950.
6) Allantoate <=> Urea. Allantoate + H2O <=> (S)-Ureidoglycolate + Urea (R02422, EC 3.5.3.4). Catalysed by allantoicase: alc (KUIN1_17930).

[Adenine ribonucleotide degradation, AMP => Urate (module M00958, complete in this genome)]
1) AMP => IMP. Reaction R00181. No gene is listed for this step.
2) IMP => Inosine. IMP + H2O <=> Inosine + Orthophosphate (R01126, EC 3.1.3.5, 3.1.3.-). Catalysed by 5'-nucleotidase: KUIN1_20630; 5'/3'-nucleotidase: surE (KUIN1_14550); GMP/IMP 5'-nucleotidase: KUIN1_49880.
3) From the substrate of step 1: AMP => Adenosine. AMP + H2O <=> Adenosine + Orthophosphate (R00183, EC 3.1.3.5). Catalysed by 5'-nucleotidase: KUIN1_20630; 5'/3'-nucleotidase: surE.
4) Adenosine => Inosine. Adenosine + H2O <=> Inosine + Ammonia (R01560, EC 3.5.4.4). Catalysed by purine-nucleoside/S-methyl-5'-thioadenosine phosphorylase / adenosine deaminase: KUIN1_07410.
5) Inosine <=> Hypoxanthine. Inosine + Orthophosphate <=> Hypoxanthine + alpha-D-Ribose 1-phosphate (R01863, EC 2.4.2.1). Catalysed by purine-nucleoside/S-methyl-5'-thioadenosine phosphorylase / adenosine deaminase: KUIN1_07410; purine/pyrimidine-nucleoside phosphorylase: KUIN1_18190.
6) Hypoxanthine => Xanthine. Hypoxanthine + NAD+ + H2O <=> Xanthine + NADH + H+ (R01768, EC 1.17.1.4). Catalysed by xanthine dehydrogenase YagR molybdenum-binding subunit: KUIN1_23830, KUIN1_42830; xanthine dehydrogenase YagS FAD-binding subunit: KUIN1_23820, KUIN1_42840; xanthine dehydrogenase small subunit: KUIN1_18030; xanthine dehydrogenase large subunit: KUIN1_18020; xanthine dehydrogenase YagT iron-sulfur-binding subunit: KUIN1_23810, KUIN1_42850.
7) Xanthine => Urate. Reaction R02103 (KUIN1_23830, KUIN1_42830, KUIN1_23820, KUIN1_42840, KUIN1_18030, KUIN1_18020, KUIN1_23810, KUIN1_42850), as in step 1 of module M00546.

[Guanine ribonucleotide biosynthesis, IMP => GDP,GTP (module M00050, complete in this genome)]
1) IMP => Xanthosine 5'-phosphate. IMP + NAD+ + H2O <=> Xanthosine 5'-phosphate + NADH + H+ (R01130, EC 1.1.1.205). Catalysed by IMP dehydrogenase: guaB (KUIN1_13190).
2) Xanthosine 5'-phosphate => GMP. ATP + Xanthosine 5'-phosphate + Ammonia <=> AMP + Diphosphate + GMP (R01230, EC 6.3.5.2). Catalysed by GMP synthase (glutamine-hydrolysing): guaA (KUIN1_13200). Alternatively: ATP + Xanthosine 5'-phosphate + L-Glutamine + H2O <=> AMP + Diphosphate + GMP + L-Glutamate (R01231, EC 6.3.5.2). Catalysed by GMP synthase (glutamine-hydrolysing): guaA.
3) GMP <=> GDP. ATP + GMP <=> ADP + GDP (R00332, EC 2.7.4.8). Catalysed by guanylate kinase: gmk (KUIN1_02110).
4) GDP <=> GTP. ATP + GDP <=> ADP + GTP (R00330, EC 2.7.4.6). Catalysed by nucleoside-diphosphate kinase: ndk (KUIN1_13010).

[Adenine ribonucleotide biosynthesis, IMP => ADP,ATP (module M00049, complete in this genome)]
1) IMP => N6-(1,2-Dicarboxyethyl)-AMP. GTP + IMP + L-Aspartate <=> GDP + Orthophosphate + N6-(1,2-Dicarboxyethyl)-AMP (R01135, EC 6.3.4.4). Catalysed by adenylosuccinate synthase: purA (KUIN1_05880).
2) N6-(1,2-Dicarboxyethyl)-AMP => AMP. N6-(1,2-Dicarboxyethyl)-AMP <=> Fumarate + AMP (R01083, EC 4.3.2.2). Catalysed by adenylosuccinate lyase: KUIN1_31460.
3) AMP <=> ADP. ATP + AMP <=> 2 ADP (R00127, EC 2.7.4.3). Catalysed by adenylate kinase: adk (KUIN1_14020).
4) ADP <=> ATP. ATP + NDP <=> ADP + Nucleoside triphosphate (R00331, EC 2.7.4.6). Catalysed by nucleoside-diphosphate kinase: ndk.

[Deoxyribonucleotide biosynthesis, ADP/GDP/CDP/UDP => dATP/dGTP/dCTP/dUTP (module M00053, complete in this genome)]
1) ADP => dADP. dADP + Thioredoxin disulfide + H2O <=> Thioredoxin + ADP (R02017, EC 1.17.4.1). Catalysed by ribonucleoside-diphosphate reductase alpha chain: KUIN1_36810; ribonucleoside-diphosphate reductase beta chain: KUIN1_36820.
2) dADP <=> dATP. ATP + dADP <=> ADP + dATP (R01137, EC 2.7.4.6). Catalysed by nucleoside-diphosphate kinase: ndk.
3) New starting compound: GDP => dGDP. dGDP + Thioredoxin disulfide + H2O <=> GDP + Thioredoxin (R02019, EC 1.17.4.1). Catalysed by ribonucleoside-diphosphate reductase alpha chain: KUIN1_36810; ribonucleoside-diphosphate reductase beta chain: KUIN1_36820.
4) dGDP <=> dGTP. ATP + dGDP <=> ADP + dGTP (R01857, EC 2.7.4.6). Catalysed by nucleoside-diphosphate kinase: ndk.
5) New starting compound: CDP => dCDP. dCDP + Thioredoxin disulfide + H2O <=> Thioredoxin + CDP (R02024, EC 1.17.4.1). Catalysed by ribonucleoside-diphosphate reductase alpha chain: KUIN1_36810; ribonucleoside-diphosphate reductase beta chain: KUIN1_36820.
6) dCDP => dCTP. ATP + dCDP <=> ADP + dCTP (R02326, EC 2.7.4.6). Catalysed by nucleoside-diphosphate kinase: ndk.
7) New starting compound: UDP => dUDP. dUDP + Thioredoxin disulfide + H2O <=> Thioredoxin + UDP (R02018, EC 1.17.4.1). Catalysed by ribonucleoside-diphosphate reductase alpha chain: KUIN1_36810; ribonucleoside-diphosphate reductase beta chain: KUIN1_36820.
8) dUDP => dUTP. ATP + dUDP <=> ADP + dUTP (R02331, EC 2.7.4.6). Catalysed by nucleoside-diphosphate kinase: ndk.

[Guanine ribonucleotide degradation, GMP => Urate (module M00959, complete in this genome)]
1) GMP => Guanosine. GMP + H2O <=> Guanosine + Orthophosphate (R01227, EC 3.1.3.5, 3.1.3.-). Catalysed by 5'-nucleotidase: KUIN1_20630; 5'/3'-nucleotidase: surE; GMP/IMP 5'-nucleotidase: KUIN1_49880.
2) Guanosine <=> Guanine. Guanosine + Orthophosphate <=> Guanine + alpha-D-Ribose 1-phosphate (R02147, EC 2.4.2.1). Catalysed by purine-nucleoside/S-methyl-5'-thioadenosine phosphorylase / adenosine deaminase: KUIN1_07410; purine/pyrimidine-nucleoside phosphorylase: KUIN1_18190.
3) Guanine => Xanthine. Guanine + H2O <=> Xanthine + Ammonia (R01676, EC 3.5.4.3). Catalysed by guanine deaminase: KUIN1_18000.
4) Xanthine => Urate. Reaction R02103 (KUIN1_23830, KUIN1_42830, KUIN1_23820, KUIN1_42840, KUIN1_18030, KUIN1_18020, KUIN1_23810, KUIN1_42850), as in step 1 of module M00546.

[Further reactions]
  D-Ribose 5-phosphate => 5-Phospho-alpha-D-ribose 1-diphosphate. ATP + D-Ribose 5-phosphate <=> AMP + 5-Phospho-alpha-D-ribose 1-diphosphate (R01049, EC 2.7.6.1). Catalysed by ribose-phosphate pyrophosphokinase: prs (KUIN1_09840).
  1-(5'-Phosphoribosyl)-5-amino-4-imidazolecarboxamide <=> 5-Amino-4-imidazolecarboxyamide. 1-(5'-Phosphoribosyl)-5-amino-4-imidazolecarboxamide + Diphosphate <=> 5-Amino-4-imidazolecarboxyamide + 5-Phospho-alpha-D-ribose 1-diphosphate (R04378, EC 2.4.2.7). Catalysed by adenine phosphoribosyltransferase: apt (KUIN1_33930).
  AMP => Adenine. AMP + H2O <=> Adenine + D-Ribose 5-phosphate (R00182, EC 3.2.2.4). Catalysed by AMP nucleosidase: amn (KUIN1_43350); pyrimidine/purine-5'-nucleotide nucleosidase: KUIN1_34660.
  Adenine => Hypoxanthine. Adenine + H2O <=> Hypoxanthine + Ammonia (R01244, EC 3.5.4.2). Catalysed by adenine deaminase: KUIN1_06750.
  Hypoxanthine => IMP. IMP + Diphosphate <=> Hypoxanthine + 5-Phospho-alpha-D-ribose 1-diphosphate (R01132, EC 2.4.2.8). Catalysed by hypoxanthine phosphoribosyltransferase: KUIN1_10100.
  dAMP <=> dADP. ATP + dAMP <=> ADP + dADP (R01547, EC 2.7.4.3). Catalysed by adenylate kinase: adk.
  dAMP <=> Deoxyadenosine. dAMP + H2O <=> Deoxyadenosine + Orthophosphate (R02088, EC 3.1.3.5). Catalysed by 5'-nucleotidase: KUIN1_20630; 5'/3'-nucleotidase: surE.
  AMP <=> Adenine. AMP + Diphosphate <=> Adenine + 5-Phospho-alpha-D-ribose 1-diphosphate (R00190, EC 2.4.2.7). Catalysed by adenine phosphoribosyltransferase: apt.
  Adenosine <=> Adenine. Adenosine + Orthophosphate <=> Adenine + alpha-D-Ribose 1-phosphate (R01561, EC 2.4.2.1). Catalysed by purine-nucleoside/S-methyl-5'-thioadenosine phosphorylase / adenosine deaminase: KUIN1_07410; purine/pyrimidine-nucleoside phosphorylase: KUIN1_18190.
  Xanthine => Xanthosine 5'-phosphate. Xanthosine 5'-phosphate + Diphosphate <=> Xanthine + 5-Phospho-alpha-D-ribose 1-diphosphate (R02142, EC 2.4.2.22, 2.4.2.8). Catalysed by hypoxanthine phosphoribosyltransferase: KUIN1_10100; xanthine phosphoribosyltransferase: xpt (KUIN1_00790).
  Xanthosine 5'-phosphate => Xanthosine. Xanthosine 5'-phosphate + H2O <=> Xanthosine + Orthophosphate (R02719, EC 3.1.3.5). Catalysed by 5'-nucleotidase: KUIN1_20630; 5'/3'-nucleotidase: surE.
  Xanthosine <=> Xanthine. Xanthosine + Orthophosphate <=> Xanthine + alpha-D-Ribose 1-phosphate (R02297, EC 2.4.2.1). Catalysed by purine/pyrimidine-nucleoside phosphorylase: KUIN1_18190.
  (S)-Allantoin <=> (R)(-)-Allantoin (R03925, EC 5.1.99.3). Catalysed by allantoin racemase: KUIN1_34930.
  (S)-Ureidoglycolate <=> Urea + Glyoxylate. (S)-Ureidoglycolate <=> Glyoxylate + Urea (R00776, EC 4.3.2.3). Catalysed by ureidoglycolate lyase: allA (KUIN1_17920); ureidoglycolate lyase: KUIN1_44810.
  Urea => HCO3- + Ammonia. Urea + 2 H2O <=> HCO3- + 2 Ammonia (R13420, EC 3.5.1.5). Catalysed by urease subunit alpha: ureC1 (KUIN1_21920), ureC2 (KUIN1_44390); urease subunit beta: ureB (KUIN1_44380); urease subunit gamma: ureA (KUIN1_44350); urease subunit gamma/beta: ureAB (KUIN1_21930).
  Carbamoyl phosphate => HCO3- + Ammonia. ATP + Ammonia + HCO3- <=> ADP + Carbamoyl phosphate + H2O (R00150, EC 2.7.2.2). Catalysed by carbamate kinase: KUIN1_26590.
  P1,P4-Bis(5'-adenosyl)tetraphosphate => ADP. P1,P4-Bis(5'-adenosyl)tetraphosphate + H2O <=> 2 ADP (R00125, EC 3.6.1.41). Catalysed by bis(5'-nucleosyl)-tetraphosphatase (symmetrical): apaH (KUIN1_46280).
  ATP => AMP. ATP + H2O <=> AMP + Diphosphate (R00087, EC 3.6.1.9). Catalysed by nucleoside triphosphate diphosphatase: mazG (KUIN1_36580).
  ATP => 3',5'-Cyclic AMP. ATP <=> 3',5'-Cyclic AMP + Diphosphate (R00089, EC 4.6.1.1). Catalysed by adenylate cyclase, class 1: cyaA (KUIN1_01660).
  3',5'-Cyclic AMP => AMP. 3',5'-Cyclic AMP + H2O <=> AMP (R00191, EC 3.1.4.53). Catalysed by 3',5'-cyclic-AMP phosphodiesterase: cpdA_2 (KUIN1_25440), cpdA_3 (KUIN1_46940), cpdA_1 (KUIN1_05600).
  Guanine => GMP. GMP + Diphosphate <=> Guanine + 5-Phospho-alpha-D-ribose 1-diphosphate (R01229, EC 2.4.2.22, 2.4.2.8). Catalysed by hypoxanthine phosphoribosyltransferase: KUIN1_10100; xanthine phosphoribosyltransferase: xpt.
  dGTP => dGMP. dGTP + H2O <=> dGMP + Diphosphate (R01855, EC 3.6.1.-). Catalysed by XTP/dITP diphosphohydrolase: KUIN1_04830.
  dGMP <=> Deoxyguanosine. dGMP + H2O <=> Deoxyguanosine + Orthophosphate (R01968, EC 3.1.3.5). Catalysed by 5'-nucleotidase: KUIN1_20630; 5'/3'-nucleotidase: surE.
  dGMP <=> dGDP. ATP + dGMP <=> ADP + dGDP (R02090, EC 2.7.4.8). Catalysed by guanylate kinase: gmk.
  N6-Succino-2-amino-2'-deoxyadenylate => dZMP. N6-Succino-2-amino-2'-deoxyadenylate <=> dZMP + Fumarate (R12851, EC 4.3.2.2). Catalysed by adenylosuccinate lyase: KUIN1_31460.
  dZMP => dZDP. dZMP + ATP <=> dZDP + ADP (R12852, EC 2.7.4.8). Catalysed by guanylate kinase: gmk.
  dZDP => dZTP. dZDP + ATP <=> dZTP + ADP (R12853, EC 2.7.4.6). Catalysed by nucleoside-diphosphate kinase: ndk.
  dGTP => Deoxyguanosine. dGTP + H2O <=> Deoxyguanosine + Triphosphate (R01856, EC 3.1.5.1). Catalysed by dGTPase: KUIN1_21060.
  GTP => GMP. GTP + H2O <=> GMP + Diphosphate (R00426, EC 3.6.1.9). Catalysed by nucleoside triphosphate diphosphatase: mazG.
  GTP => Guanosine 3'-diphosphate 5'-triphosphate. ATP + GTP <=> AMP + Guanosine 3'-diphosphate 5'-triphosphate (R00429, EC 2.7.6.5). Catalysed by GTP pyrophosphokinase: KUIN1_36590; GTP diphosphokinase / guanosine-3',5'-bis(diphosphate) 3'-diphosphatase: KUIN1_02090.
  Guanosine 3'-diphosphate 5'-triphosphate <=> Guanosine 3',5'-bis(diphosphate). Guanosine 3'-diphosphate 5'-triphosphate + H2O <=> Guanosine 3',5'-bis(diphosphate) + Orthophosphate (R03409, EC 3.6.1.11, 3.6.1.40). Catalysed by exopolyphosphatase / guanosine-5'-triphosphate,3'-diphosphate pyrophosphatase: KUIN1_02970.
  Guanosine 3',5'-bis(diphosphate) <=> GDP. Guanosine 3',5'-bis(diphosphate) + H2O <=> GDP + Diphosphate (R00336, EC 3.1.7.2). Catalysed by GTP diphosphokinase / guanosine-3',5'-bis(diphosphate) 3'-diphosphatase: KUIN1_02090.
  GTP => 3',5'-Cyclic GMP. GTP <=> 3',5'-Cyclic GMP + Diphosphate (R00434, EC 4.6.1.1). Catalysed by adenylate cyclase, class 1: cyaA.
  IDP <=> ITP. ATP + IDP <=> ADP + ITP (R00722, EC 2.7.4.6). Catalysed by nucleoside-diphosphate kinase: ndk.
  ITP => IMP. ITP + H2O <=> IMP + Diphosphate (R00720, EC 3.6.1.66). Catalysed by XTP/dITP diphosphohydrolase: KUIN1_04830; nucleoside triphosphate diphosphatase: mazG.
  ADP-ribose => D-Ribose 5-phosphate. ADP-ribose + H2O <=> AMP + D-Ribose 5-phosphate (R01054, EC 3.6.1.13, 3.6.1.-). Catalysed by ADP-ribose diphosphatase: KUIN1_05580; ADP compounds hydrolase: nudE (KUIN1_49870).
  alpha-D-Ribose 1-phosphate <=> D-Ribose 5-phosphate (R01057, EC 5.4.2.2). Catalysed by phosphoglucomutase: KUIN1_28250; phosphomannomutase / phosphoglucomutase: KUIN1_02190.
  XTP => Xanthosine 5'-phosphate. XTP + H2O <=> Xanthosine 5'-phosphate + Diphosphate (R02720, EC 3.6.1.66). Catalysed by XTP/dITP diphosphohydrolase: KUIN1_04830.
  dIDP <=> dITP. ATP + dIDP <=> ADP + dITP (R03530, EC 2.7.4.6). Catalysed by nucleoside-diphosphate kinase: ndk.
  dITP => 2'-Deoxyinosine 5'-phosphate. dITP + H2O <=> 2'-Deoxyinosine 5'-phosphate + Diphosphate (R03531, EC 3.6.1.66). Catalysed by XTP/dITP diphosphohydrolase: KUIN1_04830.
  3'-AMP => Adenosine. 3'-AMP + H2O <=> Adenosine + Orthophosphate (R01562, EC 3.1.3.6). Catalysed by 5'/3'-nucleotidase: surE.
  Guanosine 3'-phosphate => Guanosine. Guanosine 3'-phosphate + H2O <=> Guanosine + Orthophosphate (R02148, EC 3.1.3.6). Catalysed by 5'/3'-nucleotidase: surE.
  Sulfate => Adenylyl sulfate. ATP + Sulfate <=> Diphosphate + Adenylyl sulfate (R00529, EC 2.7.7.4). Catalysed by bifunctional enzyme CysN/CysC: cysN (KUIN1_41070); sulfate adenylyltransferase subunit 2: cysD (KUIN1_41090).
  Adenylyl sulfate => 3'-Phosphoadenylyl sulfate. ATP + Adenylyl sulfate <=> ADP + 3'-Phosphoadenylyl sulfate (R00509, EC 2.7.1.25). Catalysed by bifunctional enzyme CysN/CysC: cysN.

[Modules complete in this genome]
  De novo purine biosynthesis, PRPP + glutamine => IMP (M00048)
  Adenine ribonucleotide biosynthesis, IMP => ADP,ATP (M00049)
  Guanine ribonucleotide biosynthesis, IMP => GDP,GTP (M00050)
  Deoxyribonucleotide biosynthesis, ADP/GDP/CDP/UDP => dATP/dGTP/dCTP/dUTP (M00053)
  PRPP biosynthesis, ribose-5P => PRPP (M00005)
  Purine degradation, xanthine => urea (M00546)
  Guanine ribonucleotide degradation, GMP => Urate (M00959)
  Adenine ribonucleotide degradation, AMP => Urate (M00958)
